AGORA2 Escherichia coli DEC5E: Nucleotide sugar metabolism
Organism: Escherichia coli DEC5E
6 reactions and 10 genes.

1. GTP:alpha-D-glucose-1-phosphate guanylyltransferase
   D-Glucose 1-phosphate + GTP + H+ → GDP-glucose + Diphosphate  (cytosol)
   Genes: WP_000011613.1 or BC00_RS21635

2. CDP-3,6-dideoxy-D-glucose 2-epimerase
   CDP-3,6-dideoxy-D-glucose ⇌ CDP-3,6-dideoxy-D-mannose  (cytosol)
   Genes: BC00_RS05430

3. ADP:glucose-1-phosphate adenylyltransferase
   ADP + D-Glucose 1-phosphate + H+ ⇌ ADP alpha-D-glucoside(2-) + phosphate  (cytosol)
   Genes: WP_001090366.1

4. Glucose-1-Phosphate Thymidylyltransferase, EC 2.7.7.24
   dTTP + D-Glucose 1-phosphate + H+ → dTDP-glucose(2-) + Diphosphate  (cytosol)
   Genes: BC00_RS05415 or WP_000676061.1
   MetaNetX MNXR69063

5. DTDPglucose 4, 6-Dehydratase, EC 4.2.1.46
   dTDP-glucose(2-) → dTDP-4-dehydro-6-deoxy-alpha-D-glucose(2-) + H2O  (cytosol)
   Genes: BC00_RS05420 or WP_001226609.1
   MetaNetX MNXR5009

6. ATP:D-ribose-5-phosphate 1-phosphotransferase
   ATP + alpha-D-Ribose 5-phosphate ⇌ ADP + H+ + D-Ribose 1,5-bisphosphate  (cytosol)
   Genes: BC00_RS19515 or WP_000068079.1

Genes: WP_000011613.1, BC00_RS21635, BC00_RS05430, WP_001090366.1, BC00_RS05415, WP_000676061.1, BC00_RS19515, WP_000068079.1, BC00_RS05420, WP_001226609.1